Cardiolipin Biosynthesis CL(18:1(9Z)/22:5(4Z,7Z,10Z,13Z,16Z)/14:0/18:1(9Z)) (SMP0654850)

Organism: Rattus norvegicus
Category: Metabolite Pathway / Metabolic
Propagated by homology from SMP0215915

Description:
Cardiolipin (CL) is an important component of the inner mitochondrial membrane where it constitutes about 20% of the total lipid composition. It is essential for the optimal function of numerous enzymes that are involved in mitochondrial energy metabolism (Wikipedia). Cardiolipin biosynthesis occurs mainly in the mitochondria, but there also exists an alternative synthesis route for CDP-diacylglycerol that takes place in the endoplasmic reticulum. This second route may supplement this pathway. All membrane-localized enzymes are coloured dark green in the image. First, dihydroxyacetone phosphate (or glycerone phosphate) from glycolysis is used by the cytosolic enzyme glycerol-3-phosphate dehydrogenase [NAD(+)] to synthesize sn-glycerol 3-phosphate. Second, the mitochondrial outer membrane enzyme glycerol-3-phosphate acyltransferase esterifies an acyl-group to the sn-1 position of sn-glycerol 3-phosphate to form 1-acyl-sn-glycerol 3-phosphate (lysophosphatidic acid or LPA). Third, the enzyme 1-acyl-sn-glycerol-3-phosphate acyltransferase converts LPA into phosphatidic acid (PA or 1,2-diacyl-sn-glycerol 3-phosphate) by esterifying an acyl-group to the sn-2 position of the glycerol backbone. PA is then transferred to the inner mitochondrial membrane to continue cardiolipin synthesis. Fourth, magnesium-dependent phosphatidate cytidylyltransferase catalyzes the conversion of PA into CDP-diacylglycerol. Fifth, CDP-diacylglycerol--glycerol-3-phosphate 3-phosphatidyltransferase synthesizes phosphatidylglycerophosphate (PGP). Sixth, phosphatidylglycerophosphatase and protein-tyrosine phosphatase dephosphorylates PGP to form phosphatidylglycerol (PG). Last, cardiolipin synthase catalyzes the synthesis of cardiolipin by transferring a phosphatidyl group from a second CDP-diacylglycerol to PG. It requires a divalent metal cation cofactor.

References:
PMID 15057822, PMID 22673903, PMID 15489334, PMID 15632090